One subsystem of blankName (kaist-sbml/BtaSBML2964), a genome-scale metabolic model of Homo sapiens: 8 reactions and 9 genes.

- (13Z)-eicosenoyl-CoA + O2 -> H2O2 + trans,cis-2,13-eicosadienoyl-CoA in the peroxisome. MAR03356 (EC 1.3.3.6), encoded by ACOX1 or ACOX3.
- H2O + trans,cis-2,13-eicosadienoyl-CoA -> 3(S)-hydroxy-13-cis-eicosenoyl-CoA in the peroxisome. MAR03357 (EC 4.2.1.17), encoded by EHHADH or ECI2 or ECI1 or HADHA.
- 3(S)-hydroxy-13-cis-eicosenoyl-CoA + NAD+ -> 3-oxo-13-cis-eicosenoyl-CoA + H+ + NADH in the peroxisome. MAR03358 (EC 1.1.1.35, 1.1.1.211), encoded by HSD17B4 or ACAA1 or EHHADH.
- 3-oxo-13-cis-eicosenoyl-CoA + CoA -> acetyl-CoA + cis-vaccenoyl-CoA in the peroxisome. MAR03359 (EC 2.3.1.16), encoded by MYO5B or ACAA1.
- cis-vaccenoyl-CoA + O2 -> H2O2 + trans,cis-octadeca-2,11-dienoyl-CoA in the peroxisome. MAR03360 (EC 1.3.3.6), encoded by ACOX1 or ACOX3.
- H2O + trans,cis-octadeca-2,11-dienoyl-CoA -> (S)-3-hydroxy-11-cis-octadecenoyl-CoA in the peroxisome. MAR03361 (EC 4.2.1.17), encoded by EHHADH or ECI2 or ECI1 or HADHA.
- (S)-3-hydroxy-11-cis-octadecenoyl-CoA + NAD+ -> 3-oxo-11-cis-octadecenoyl-CoA + H+ + NADH in the peroxisome. MAR03362 (EC 1.1.1.35, 1.1.1.211), encoded by HSD17B4 or ACAA1 or EHHADH.
- 3-oxo-11-cis-octadecenoyl-CoA + CoA -> acetyl-CoA + palmitoleoyl-CoA in the peroxisome. MAR03363 (EC 2.3.1.16), encoded by MYO5B or ACAA1.

Subsystem: Beta oxidation of unsaturated fatty acids (n-7) (peroxisomal)